Results_151015_negative_control_0.25_iMM904_NADcorrected_1127_FTHFLm_g_m_n_c (tlawrence3/Tasmanian-Devil): Methionine Metabolism
Organism: Saccharomyces cerevisiae S288C
5 reactions and 6 genes.
The model file names no subsystems; reactions are grouped by the subsystem or pathway that their identifiers have in BiGG, VMH, KEGG or MetaCyc, so a group may be only a fragment of its pathway.

reaction | equation | compartment | EC | gene rule | PMID
R_CYSTLp: Cystathione b lyase  peroxisomal | L_Cystathionine → L_Homocysteine + Pyruvate | peroxisome | 4.4.1.8 | STR3 [YGL184C] | -
R_AHCi: Adenosylhomocysteinase | S Adenosyl L homocysteine → Adenosine + L_Homocysteine | cytosol | 3.3.1.1 | SAH1 [YER043C] | -
R_CYSTS: Cystathionine beta synthase | L_Homocysteine + L_Serine → L_Cystathionine | cytosol | 4.2.1.22 | CYS4 [YGR155W] | -
R_CYSTGL: Cystathionine g lyase | L_Cystathionine → 2_Oxobutanoate + L_Cysteine | cytosol | 4.4.1.1 | CYS3 [YAL012W] | -
R_HCYSMT: Homocysteine S-methyltransferase | S Adenosyl L methionine + L_Homocysteine → S Adenosyl L homocysteine + L_Methionine | cytosol | 2.1.1, 2.1.1.10 | SAM4 [YPL273W] or MHT1 [YLL062C] | -

Genes: SAH1, CYS3, STR3, CYS4, SAM4, MHT1